Generated by homology with MetaCyc database (JunGeng/Microbiota-D3): stellatic acid biosynthesis
Organism: Roseburia intestinalis
3 reactions and 1 gene.

- dimethylallyl diphosphate + isopentenyl diphosphate => geranyl diphosphate + diphosphate in the system. geranyl pyrophosphate synthase;dimethylallyltransferase;geranylpyrophosphate synthase;geranyl diphosphate synthase;dimethylallyltranstransferase (EC 2.5.1.1), encoded by WP_006857650.1.
- isopentenyl diphosphate + geranyl diphosphate => (2E,6E)-farnesyl diphosphate + diphosphate in the system. farnesyl diphosphate synthase;omega,E,E-farnesyl diphosphate synthase;farnesyl pyrophosphate synthase (EC 2.5.1.10), encoded by WP_006857650.1.
- isopentenyl diphosphate + (2E,6E)-farnesyl diphosphate => geranylgeranyl diphosphate + diphosphate in the system. geranylgeranyl pyrophosphate synthase;geranylgeranyl diohosphate synthase;geranylgeranyl diphosphate synthase;omega,E,E,E-geranyl-geranyl diphosphate synthase;farnesyltranstransferase;fusicoccadiene synthase (EC 2.5.1.29), encoded by WP_006857650.1.